Folate metabolism in Actinomyces oris K20
Subsystem of AGORA 1.03 Actinomyces oris K20, a genome-scale metabolic model of Actinomyces oris K20. It holds 19 reactions and 11 genes.

1. Meso-diaminopimelate D-dehydrogenase
   meso-2,6-Diaminoheptanedioate + H2O + NADP+ ⇌ H+ + L-2-Amino-6-oxopimelate + NADPH + Ammonium  (cytosol)
   Genes: g.27961.CDS.830

2. dihydrofolate synthase, EC 6.3.2.12, 6.3.2.17
   ATP + Dihydropteroate + L-glutamate(1-) → ADP + 7,8-Dihydrofolate + H+ + phosphate  (cytosol)
   Genes: g.27961.CDS.859 and g.27961.CDS.859

3. dihydrofolate reductase
   7,8-Dihydrofolate + NADP+ ⇌ Folate + NADPH  (cytosol)
   Genes: g.27961.CDS.2080

4. Dihydrofolate Reductase, EC 1.5.1.3
   7,8-Dihydrofolate + H+ + NADPH ⇌ NADP+ + 5,6,7,8-Tetrahydrofolate  (cytosol)
   Genes: g.27961.CDS.2080

5. TetrahydrofolateL-glutamate gamma-ligase (ADP-forming), EC 6.3.2.17
   ATP + L-glutamate(1-) + 5,6,7,8-Tetrahydrofolate → ADP + H+ + phosphate + Tetrahydrofolyl-[Glu](2)  (cytosol)
   Genes: g.27961.CDS.859 and g.27961.CDS.859

6. Formate-Tetrahydrofolate Ligase
   ATP + Formate + 5,6,7,8-Tetrahydrofolate → 10-Formyltetrahydrofolate + ADP + phosphate  (cytosol)
   Genes: g.27961.CDS.1555

7. Folylpolyglutamate Synthetase (10Fthf)
   10-Formyltetrahydrofolate + ATP + 4 L-glutamate(1-) → 10-formyltetrahydrofolate-[Glu](5) + ADP + 3 H2O + H+ + phosphate  (cytosol)
   Genes: g.27961.CDS.859 and g.27961.CDS.859

8. formyltetrahydrofolate deformylase, EC 3.5.1.10
   10-Formyltetrahydrofolate + H2O → Formate + H+ + 5,6,7,8-Tetrahydrofolate  (cytosol)
   Genes: g.27961.CDS.1032

9. Glutamate formiminotransferase (EC 2.1.2.5) @ Glutamate formyltransferase
   5-Formiminotetrahydrofolate + L-glutamate(1-) ⇌ N-Formimidoyl-L-glutamate + H+ + 5,6,7,8-Tetrahydrofolate  (cytosol)
   Genes: g.27961.CDS.1282

10. Methenyltetrahydrofolate Cyclohydrolase, EC 1.5.1.15, 3.5.4.9
   H2O + 5,10-Methenyltetrahydrofolate ⇌ 10-Formyltetrahydrofolate + H+  (cytosol)
   Genes: g.27961.CDS.1555 or (g.27961.CDS.32 and g.27961.CDS.32)

11. 2-amino-4-hydroxy-6-hydroxymethyldihydropteridine diphosphokinase
   2-Amino-4-hydroxy-6-hydroxymethyl-7,8-dihydropteridine + ATP → 2-Amino-4-hydroxy-6-hydroxymethyl-7,8-dihydropteridine diphosphate + AMP + H+  (cytosol)
   Genes: g.27961.CDS.1870

12. methylenetetrahydrofolate reductase NADPH2
   5-Methyltetrahydrofolate + NADP+ ⇌ 2 H+ + 5,10-Methylenetetrahydrofolate + NADPH  (cytosol)
   Genes: g.27961.CDS.153

13. Methylenetetrahydrofolate Dehydrogenase (NADP), EC 1.5.1.5
   5,10-Methylenetetrahydrofolate + NADP+ ⇌ 5,10-Methenyltetrahydrofolate + NADPH  (cytosol)
   Genes: g.27961.CDS.32 and g.27961.CDS.32

14. Methylenetetrahydrofolate Dehydrogenase (NAD), EC 1.5.1.15
   5,10-Methylenetetrahydrofolate + NAD+ ⇌ 5,10-Methenyltetrahydrofolate + NADH  (cytosol)

15. 5-Methyltetrahydrofolate:NAD+ Oxidoreductase / Ec:1.5.1.20
   5-Methyltetrahydrofolate + NAD+ ⇌ 2 H+ + 5,10-Methylenetetrahydrofolate + NADH  (cytosol)
   Genes: g.27961.CDS.153

16. GTP 7, 8-8, 9-Dihydrolase, EC 3.5.4.16
   GTP + H2O → Formamidopyrimidine nucleoside triphosphate  (cytosol)
   Genes: g.27961.CDS.1840 or g.27961.CDS.1136

17. Formamidopyrimidine Nucleoside Triphosphate 7, 8-8, 9-Dihydrolase, EC 3.5.4.16
   Formamidopyrimidine nucleoside triphosphate + H2O → 2,5-Diaminopyrimidine nucleoside triphosphate + Formate + H+  (cytosol)
   Genes: g.27961.CDS.1840 or g.27961.CDS.1136

18. GTP 7, 8-8, 9-Dihydrolase, EC 3.5.4.16
   2,5-Diaminopyrimidine nucleoside triphosphate → 2,5-Diamino-6-(5-triphosphoryl-3,4-trihydroxy-2-oxopentyl)- amino-4-oxopyrimidine  (cytosol)
   Genes: g.27961.CDS.1840 or g.27961.CDS.1136

19. 2-Amino-4-Hydroxy-6- (Erythro-1, 2, 3-Trihydroxypropyl) Dihydropteridine Triphosphate 7, 8-8, 9-Dihydrolase, EC 3.5.4.16
   7,8-dihydroneopterin 3-triphosphate(4-) + H2O → 2,5-Diamino-6-(5-triphosphoryl-3,4-trihydroxy-2-oxopentyl)- amino-4-oxopyrimidine  (cytosol)
   Genes: g.27961.CDS.1840 or g.27961.CDS.1136

Genes: g.27961.CDS.830, g.27961.CDS.2080, g.27961.CDS.859, g.27961.CDS.1032, g.27961.CDS.1555, g.27961.CDS.1282, g.27961.CDS.1870, g.27961.CDS.153, g.27961.CDS.32, g.27961.CDS.1840, g.27961.CDS.1136